Prokaryote_Universal (emmamglass/reconstructor), a genome-scale metabolic model of an organism or community that the file does not name: subsystems with one or two reactions (part 2 of 7)
The model file names no subsystems; reactions are grouped by the subsystem or pathway that their identifiers have in BiGG, VMH, KEGG or MetaCyc, so a group may be only a fragment of its pathway.

divinyl ether biosynthesis I
1. (8E)-9-[(1E,3E)-nona-1,3-dien-1-yloxy]non-8-enoate synthase (rxn16545_c), EC 4.2.1.121
   9(S)-HPOD <=> H2O + (8E)-9-[(1E,3Z)-Nona-1,3-dien-1-yloxy]non-8-enoate  (cytosol)

tuberculosinol biosynthesis
1. Halima-5(6),13-Dien-15-Yl-Diphosphate Lyase (Cyclizing) (rxn16561_c), EC 5.5.1.16
   Geranylgeranyl diphosphate => (2E)-3-methyl-5-[(1R,2S,8aS)-1,2,5,5-tetramethyl-1,2,3,5,6,7,8,8a-octahydronaphthalen-1-yl]pent-2-en-1-yl diphosphate  (cytosol)
2. Tuberculosinyl Diphosphate Diphosphohydrolase (Tuberculosinol Forming) (rxn16669_c), EC 3.1.7.8
   H2O + (2E)-3-methyl-5-[(1R,2S,8aS)-1,2,5,5-tetramethyl-1,2,3,5,6,7,8,8a-octahydronaphthalen-1-yl]pent-2-en-1-yl diphosphate => PPi + H+ + (2E)-3-methyl-5-[(1R,2S,8aS)-1,2,5,5-tetramethyl-1,2,3,5,6,7,8,8a-octahydronaphthalen-1-yl]pent-2-en-1-ol  (cytosol)

ethylene biosynthesis IV (engineered)
1. L-Arginine,2-Oxoglutarate:Oxygen Oxidoreductase (Succinate-Forming) (rxn16627_c), EC 1.14.11.34, 1.14.20.7
   O2 + 2-Oxoglutarate + L-Arginine => H2O + CO2 + Succinate + H+ + 1-Pyrroline-5-carboxylate + Carbamidine  (cytosol)

sakuranetin biosynthesis
1. S-Adenosyl-L-Methionine:(2S)-5,7,4'-Trihydroxyflavanone 7-O-Methyltransferase (rxn16633_c), EC 2.1.1.232
   S-Adenosyl-L-methionine + Naringenin <=> S-Adenosyl-homocysteine + H+ + Sakuranetin  (cytosol)

dTDP-D-ravidosamine and dTDP-4-acetyl-D-ravidosamine biosynthesis
1. S-Adenosyl-L-Methionine:Dtdp-3-Amino-3,6-Dideoxy-Alpha-D-Galactopyranose 3-N,N-Dimethyltransferase (rxn16662_c), EC 2.1.1.236
   2 S-Adenosyl-L-methionine + dTDP-3-amino-3,6-dideoxy-alpha-D-galactopyranose => 2 S-Adenosyl-homocysteine + 2 H+ + dTDP-3-dimethylamino-3,6-dideoxy-alpha-D-galactopyranose  (cytosol)
2. rxn47759_c
   Acetyl-CoA + dTDP-3-dimethylamino-3,6-dideoxy-alpha-D-galactopyranose <=> CoA + dTDP-4-acetyl-3-dimethylamino-3,6-dideoxy-alpha-D-galactopyranose  (cytosol)

gellan degradation
1. beta-D-4-deoxy-Delta4-GlcAp-(1->4)-beta-D-Glcp-(1->4)-alpha-L-Rhap-(1->3)-beta-D-Glcp beta-D-4-deoxy-Delta4-GlcAp hydrolase (rxn16672_c), EC 3.2.1.179
   H2O + 4-deoxy-alpha-L-threo-hex-4-enopyranuronosyl-(1->4)-beta-D-glucopyranosyl-(1->4)-alpha-L-rhamnopyranosyl-(1->3)-D-glucopyranose <=> 5-Dehydro-4-deoxy-D-glucuronate + beta-D-Glc-(1->4)-alpha-L-Rha-(1->3)-D-Glc  (cytosol)
2. Unsaturated Glucuronyl Hydrolase (Ambiguous) (rxn22732_c), EC 3.2.1.179
   H2O + 4-deoxy-alpha-L-threo-hex-4-enopyranuronosyl-(1->4)-beta-D-glucopyranosyl-(1->4)-alpha-L-rhamnopyranosyl-(1->3)-D-glucopyranose <=> 5-keto-4-deoxyuronate + beta-D-Glc-(1->4)-alpha-L-Rha-(1->3)-D-Glc  (cytosol)

8-oxo-(d)GTP detoxification I
1. 8-oxo-dGTP diphosphohydrolase (rxn16673_c), EC 3.6.1.55
   H2O + 2'-deoxy-7,8-dihydro-8-oxo-guanosine 5'-triphosphate => PPi + 2 H+ + 2'-Deoxy-7,8-dihydro-8-oxo-5'-guanylate  (cytosol)

pterostilbene biosynthesis
1. S-adenosyl-L-methionine:trans-resveratrol 3-O-methyltransferase (rxn16710_c), EC 2.1.1.240
   S-Adenosyl-L-methionine + Resveratrol <=> S-Adenosyl-homocysteine + H+ + 3-Methoxy-4',5-dihydroxy-trans-stilbene  (cytosol)
2. S-Adenosyl-L-Methionine:3-Methoxy-4',5-Dihydroxy-Trans-Stilbene 5-O-Methyltransferase (rxn16711_c), EC 2.1.1.240
   S-Adenosyl-L-methionine + 3-Methoxy-4',5-dihydroxy-trans-stilbene <=> S-Adenosyl-homocysteine + H+ + Pterostilbene  (cytosol)

8-oxo-(d)GTP detoxification II
1. 8-Oxo-Dgdp Phosphohydrolase (rxn16716_c), EC 3.6.1.58
   H2O + 2'-deoxy-7,8-dihydro-8-oxo-guanosine 5'-diphosphate => Phosphate + H+ + 2'-Deoxy-7,8-dihydro-8-oxo-5'-guanylate  (cytosol)
2. rxn45648_c
   H2O + 8-oxo-GDP => Phosphate + H+ + 7,8-dihydro-8-oxo-guanosine 5'-phosphate  (cytosol)

parkeol biosynthesis
1. (3S)-2,3-epoxy-2,3-dihydrosqualene mutase (cyclizing, parkeol-forming) (rxn16745_c), EC 5.4.99.47
   Squalene 2,3-oxide => 4,4,14alpha-trimethyl-5alpha-cholesta-9(11),24-dien-3beta-ol  (cytosol)

2-methylisoborneol biosynthesis
1. S-adenosyl-L-methionine:geranyl-diphosphate 2-C-methyltransferase (rxn16780_c), EC 2.1.1.255
   S-Adenosyl-L-methionine + Geranyldiphosphate => S-Adenosyl-homocysteine + H+ + (E)-2-methylgeranyl diphosphate  (cytosol)
2. (E)-2-methylgeranyl-diphosphate diphosphate-lyase (cyclizing, 2-methylisoborneol-forming) (rxn16819_c), EC 4.2.3.118
   H2O + (E)-2-methylgeranyl diphosphate => PPi + H+ + 1,2,7,7-Tetramethyl-exo-bicycloheptan-2-ol  (cytosol)

base-degraded thiamine salvage
1. 4-amino-5-aminomethyl-2-methylpyrimidine aminohydrolase (rxn16839_c), EC 3.5.99.2
   NH3 + Toxopyrimidine => H2O + H+ + (4-amino-2-methylpyrimidin-5-yl)methanaminium  (cytosol)
2. formylaminopyrimidine deformylase (rxn23044_c), EC 3.5.1.-
   H2O + 2-Methyl-4-amino-5-(formylaminomethyl)pyrimidine => Formate + H+ + (4-amino-2-methylpyrimidin-5-yl)methanaminium  (cytosol)

nitrite-dependent anaerobic methane oxidation
1. R09996 (rxn16842_c)
   2 NO <=> O2 + N2  (cytosol)

superpathway of testosterone and androsterone degradation
1. 3Alpha-Hydroxysteroid:Nad(P)+ Oxidoreductase (A-Specific) (rxn16865_c), EC 1.1.1.209, 1.1.1.213
   Androsterone + NAD(P)+ <=> H+ + Androstanedione + NADH-P-OR-NOP  (cytosol)
2. Beta-Hydroxy Steroid Dehydrogenase (rxn16891_c), EC 1.1.1.51
   Testosterone + NAD(P)+ <=> H+ + Androstenedione + NADH-P-OR-NOP  (cytosol)

GDP-D-rhamnose biosynthesis
1. Gdp-4-Keto-D-Rhamnose Reductase (rxn16882_c), EC 1.1.1.187, 1.1.1.281
   GDP-D-rhamnose + NAD(P)+ <=> H+ + GDP-4-dehydro-D-rhamnose + NADH-P-OR-NOP  (cytosol)

glutathione-peroxide redox reactions
1. Phospholipid Hydroperoxide Glutathione Peroxidase (rxn17047_c), EC 1.11.1.12
   2 GSH + 2 H+ + A-LIPID-HYDROPEROXIDE <=> 2 H2O + Oxidized glutathione + a lipid  (cytosol)
2. Phospholipid Hydroperoxide Glutathione Peroxidase (rxn27462_c), EC 1.11.1.12
   2 GSH + 2 H+ + A-LIPID-HYDROPEROXIDE <=> 2 H2O + Oxidized glutathione + a lipid  (cytosol)

CMP-N-glycoloylneuraminate biosynthesis
1. Cmp-Neu5Ac Hydroxylase (rxn17117_c), EC 1.14.18.2
   O2 + 2 H+ + CMP-N-acetylneuraminate + 2 FERROCYTOCHROME-B5 <=> H2O + CMP-NeuNGc + 2 Cytochromes-B-Oxidized  (cytosol)

L-lysine degradation XI (mammalian)
1. L-Alpha-Aminoadipate Delta-Semialdehyde:Nad+ Oxidoreductase (rxn17202_c), EC 1.2.1.31
   H2O + Allysine + NAD(P)+ <=> 2 H+ + L-2-Aminoadipate + NADH-P-OR-NOP  (cytosol)

reductive glycine pathway of autotrophic CO2 fixation
1. Formate:Ferricytochrome-C-553 Oxidoreductase (rxn17203_c), EC 1.2.2.3
   Formate + Oxidized-cytochromes-c553 <=> CO2 + H+ + Reduced-cytochromes-c553  (cytosol)
2. rxn43872_c, EC 1.17.2.3
   Formate + 2 Oxidized-cytochromes-c553 <=> CO2 + H+ + 2 Reduced-cytochromes-c553  (cytosol)

L-tyrosine degradation II
1. 4-Hydroxyphenylpyruvate:Oxygen Oxidoreductase (Decarboxylating) (rxn17205_c), EC 1.2.3.13
   O2 + 2 H+ + p-hydroxyphenylpyruvate => H2O + CO2 + 4-Hydroxyphenylacetate  (cytosol)

L-valine degradation III (oxidative Stickland reaction)
1. Branched-Chain Ketoacid Ferredoxin Reductase (rxn17212_c), EC 1.2.7.7
   CoA + 3-Methyl-2-oxobutanoate + Oxidized-ferredoxins <=> CO2 + H+ + Isobutyryl-CoA + Reduced-ferredoxins  (cytosol)
2. rxn43888_c
   CoA + 3-Methyl-2-oxobutanoate + 2 Oxidized-ferredoxins <=> CO2 + H+ + Isobutyryl-CoA + 2 Reduced-ferredoxins  (cytosol)

arsenite oxidation II (respiratory)
1. rxn44214_c, EC 1.20.9.1
   3 H+ [extracellular] + Arsenate [extracellular] + 2 Reduced-Azurins [extracellular] <=> H2O [cytosol] + Arsenite [cytosol] + 2 Oxidized-Azurins [cytosol]
2. arsenate reductase (azurin) (rxn17216_c), EC 1.20.9.1
   H2O + Arsenite + 2 Oxidized-Azurins <=> 3 H+ + Arsenate + 2 Reduced-Azurins  (cytosol)

nitrate reduction VI (assimilatory)
1. Assimilatory Nitrate Reductase (rxn17266_c), EC 1.7.7.2
   H2O + Nitrite + 2 Oxidized-ferredoxins <=> 3 H+ + Nitrate + 2 Reduced-ferredoxins  (cytosol)

superpathway of L-methionine biosynthesis (by sulfhydrylation)
1. Paps Reductase, Thioredoxin-Dependent (rxn17275_c), EC 1.8.4.8
   Adenosine 3-5-bisphosphate + H+ + Sulfite + Ox-Thioredoxin <=> 3-phosphoadenylylsulfate + Red-Thioredoxin  (cytosol)
2. 1.8.4.8-RXN (rxn37904_c)
   Adenosine 3-5-bisphosphate + H+ + Sulfite + Ox-Thioredoxin <=> 3-phosphoadenylylsulfate + Red-Thioredoxin  (cytosol)

2-methylcitrate cycle I
1. 2-Hydroxybutane-1,2,3-Tricarboxylate Hydro-Lyase (rxn17391_c), EC 4.2.1.79
   (1S,2S)-2-hydroxy-1-methylpropane-1,2,3-tricarboxylate <=> H2O + cis-2-Methylaconitate  (cytosol)

reductive TCA cycle I
1. 2-Oxoglutarate Ferredoxin Oxidoreductase (rxn17399_c), EC 1.2.7.3
   CoA + 2-Oxoglutarate + 2 Oxidized-ferredoxins <=> CO2 + H+ + Succinyl-CoA + 2 Reduced-ferredoxins  (cytosol)

phosphatidylcholine biosynthesis V
1. S-Adenosyl-L-Methionine:Phosphatidylethanolamine N-Methyltransferase (rxn17417_c), EC 2.1.1.17
   S-Adenosyl-L-methionine + L-1-PHOSPHATIDYL-ETHANOLAMINE <=> S-Adenosyl-homocysteine + H+ + CPD-405  (cytosol)
2. S-Adenosyl-L-Methionine:Phosphatidylethanolamine N-Methyltransferase (rxn17418_c), EC 2.1.1.17
   S-Adenosyl-L-methionine + L-1-PHOSPHATIDYL-ETHANOLAMINE <=> S-Adenosyl-homocysteine + H+ + CPD-405  (cytosol)

mRNA capping II
1. Messenger Rna (Nucleoside-2'-)-Methyltransferase (rxn17421_c), EC 2.1.1.57
   S-Adenosyl-L-methionine + a 5'-(N7-methyl 5'-triphosphoguanosine)-(ribonucleotide)-[mRNA] <=> S-Adenosyl-homocysteine + H+ + m7G5-pppRm-mRNAs  (cytosol)
2. rxn41709_c, EC 2.1.1.296
   S-Adenosyl-L-methionine + a 5'-(N7-methyl 5'-triphosphoguanosine)-(2'-O-methyl-ribonucleotide)-[mRNA] <=> S-Adenosyl-homocysteine + H+ + a 5'-(N7-methyl 5'-triphosphoguanosine)-(2'-O-methyl-ribonucleotide)-(2'-O-methyl-ribonucleotide)-[mRNA]  (cytosol)

phosphatidylcholine acyl editing
1. Acyl-Coa:1-Acyl-Glycero-3-Phosphocholine Transacylase (rxn17471_c), EC 2.3.1.23
   1-Acyl-sn-glycero-3-phosphocholines + ACYL-COA <=> CoA + Lecithin  (cytosol)

peptidoglycan cross-bridge biosynthesis IV (Weissella viridescens)
1. Uridine Diphosphoacetylmuramoylpentapeptide Lysine N6-Alanyltransferase (rxn17489_c), EC 2.3.2.10
   UDPMurAc(oyl-L-Ala-D-gamma-Glu-L-Lys-D-Ala-D-Ala) + Charged-ALA-tRNAs <=> H+ + UDP-N-acetylmuramoyl-L-alanyl-D-glutamyl-N6-(L-alanyl)-L-lysyl-D- alanyl-D-alanine + ALA-tRNAs  (cytosol)
2. RXN-11311 (rxn21626_c), EC 2.3.2.-
   UDP-N-acetylmuramoyl-L-alanyl-D-glutamyl-N6-(L-alanyl)-L-lysyl-D- alanyl-D-alanine + Charged-SER-tRNAs <=> H+ + UDP-N-acetylmuramoyl-L-alanyl-D-glutamyl-N6-(L-seryl-L-alanyl)-L-lysyl-D-alanyl-D-alanine + SER-tRNAs  (cytosol)

coniferin metabolism
1. Uridine Diphosphoglucose-Coniferyl Alcohol Glucosyltransferase (rxn17497_c), EC 2.4.1.111
   Coniferol + UDP-GLUCOSE => UDP + Coniferin  (cytosol)

coumarin biosynthesis (via 2-coumarate)
1. 2-coumarate O-beta-glucosyltransferase (rxn17499_c), EC 2.4.1.114
   trans-2-Hydroxycinnamate + UDP-GLUCOSE => UDP + beta-D-Glucosyl-2-coumarate  (cytosol)

mucin core 3 and core 4 O-glycosylation
1. O-Glycosyl-Oligosaccharide-Glycoprotein N-Acetylglucosaminyltransferase Iii (rxn17527_c), EC 2.4.1.147
   UDP-N-acetylglucosamine + D-Gal-NAc--Glycoproteins <=> UDP + GLUCOSAMINYL-13-N-ETCETERA-GALACTOSAMINY  (cytosol)
2. O-glycosyl-oligosaccharide-glycoprotein N-acetylglucosaminyltransferase IV (rxn17528_c), EC 2.4.1.148
   UDP-N-acetylglucosamine + GLUCOSAMINYL-13-N-ETCETERA-GALACTOSAMINY <=> UDP + GLUCOSAMINYL-16-ETCETERA-GALACTOSAMINYL-  (cytosol)

L-asparagine degradation II
1. Asparagine-Keto Acid Aminotransferase (rxn17651_c), EC 2.6.1.14
   L-Asparagine + 2-Oxo-carboxylates <=> 2-Oxosuccinamate + Amino-Acids-20  (cytosol)
2. 2-Oxosuccinamate amidohydrolase (rxn20013_c), EC 3.5.1.-, 3.5.1.3
   H2O + 2-Oxosuccinamate <=> NH3 + Oxaloacetate  (cytosol)

phosphatidylcholine biosynthesis VI
1. Phosphatidylcholine Synthase (rxn17723_c), EC 2.7.8.24
   Choline + CDP-DAG <=> CMP + H+ + Lecithin  (cytosol)

L-selenocysteine biosynthesis I (bacteria)
1. L-Seryl-Trnasec Selenium Transferase (rxn17739_c), EC 2.9.1.1
   Selenophosphate + L-seryl-SEC-tRNAs <=> Phosphate + 2 H+ + Charged-SEC-tRNAs  (cytosol)

cellulose and hemicellulose degradation (cellulolosome)
1. Fae-Iii, Cinnamoyl Ester Hydrolase, Faea, Cinnae, Fae-I, Fae-Ii (rxn17779_c), EC 3.1.1.73
   H2O + Feruloyl-polysaccharides <=> H+ + Ferulate + Polysaccharides  (cytosol)

xyloglucan degradation III (cellobiohydrolase)
1. Oligoxyloglucan Reducing-End-Specific Cellobiohydrolase (rxn17928_c), EC 3.2.1.150
   H2O + XXXG xyloglucan oligosaccharide <=> alpha-D-xylosyl-(1->6)-beta-D-glucosyl- (1->4)-beta-D-glucose + alpha-D-xylosyl-(1->6)-beta-D-glucosyl- (1->4)-beta-D-glucosyl-(6->1)-alpha-D-xylose  (cytosol)
2. Oligoxyloglucan Reducing-End-Specific Cellobiohydrolase (rxn17929_c), EC 3.2.1.150
   H2O + XXXG xyloglucan oligosaccharide <=> alpha-D-xylosyl-(1->6)-beta-D-glucosyl- (1->4)-beta-D-glucose + alpha-D-xylosyl-(1->6)-beta-D-glucosyl- (1->4)-beta-D-glucosyl-(6->1)-alpha-D-xylose  (cytosol)

dalpatein and dalnigrein biosynthesis
1. Beta-apiosyl-beta-glucosidase (rxn17939_c), EC 3.2.1.-, 3.2.1.161
   H2O + 7-beta-D-apiofuranosyl-(1->6)-beta-D-glucopyranosyloxy) isoflavonoid => H+ + 1,6-beta-apiofuranosyl-glucopyranose + 6-methoxy-4-oxo-3-(2,4,5-trimethoxyphenyl)-4H-chromen-7-olate  (cytosol)
2. RXN-9163 (rxn25407_c), EC 3.2.1.-
   H2O + dalpatein 7-O-beta-D-apiofuranosyl-(1->6)-beta-D-glucopyranoside <=> H+ + 1,6-beta-apiofuranosyl-glucopyranose + 6,2'-dimethoxy-4',5'-methylenedioxyisoflavone  (cytosol)

(1,3)-beta-D-xylan degradation
1. Endo-1,3-Beta-Xylanase (rxn17954_c), EC 3.2.1.32
   13-BETA-D-XYLANS <=> 1-3-D-xylooligosaccharides  (cytosol)
2. Endo-1,3-Beta-Xylanase (rxn17955_c), EC 3.2.1.32
   13-BETA-D-XYLANS <=> 1-3-D-xylooligosaccharides  (cytosol)

2-nitrobenzoate degradation I
1. 2-aminomuconate aminohydrolase (rxn18182_c), EC 3.5.99.5
   H2O + o-Aminomuconate => NH3 + (2Z)-5-oxohex-2-enedioate  (cytosol)
2. rxn42805_c, EC 3.5.99.5
   H2O + o-Aminomuconate => NH3 + (3E)-2-oxohex-3-enedioate  (cytosol)

arsenate detoxification II (glutaredoxin)
1. Arsenite-Transporting Atpase (rxn18356_c), EC 3.6.3.16, 7.3.2.h
   H2O [extracellular] + ATP [cytosol] + Arsenite [extracellular] <=> ADP [cytosol] + Phosphate [cytosol] + H+ [cytosol] + Arsenite [cytosol]

catechol degradation to 2-hydroxypentadienoate I
1. Hod Hydrolase (rxn18913_c), EC 3.7.1.9
   H2O + 2-Hydroxymuconic semialdehyde => Formate + H+ + 2-keto-4-pentenoate  (cytosol)
2. rxn41021_c, EC 3.7.1.9
   H2O + 2-Hydroxymuconic semialdehyde => Formate + H+ + (2Z)-2-hydroxypenta-2,4-dienoate  (cytosol)

4-hydroxy-4-methyl-L-glutamate biosynthesis
1. Gamma-Methyl-Gamma-Hydroxy-Alpha-Ketoglutaric Aldolase (rxn18929_c), EC 4.1.3.17
   4-hydroxy-4-carboxy-2-oxovalerate <=> 2 Pyruvate  (cytosol)
2. HMOG transaminase (rxn41307_c)
   4-hydroxy-4-carboxy-2-oxovalerate + L-Amino-Acids <=> 2-Oxo-carboxylates + (2S,4S)-4-amino-2-hydroxy-2-methylpentanedioic acid  (cytosol)

trehalose biosynthesis V
1. (1->4)-alpha-D-glucan 1-alpha-D-glucosylmutase (rxn18987_c), EC 5.4.99.15
   4-{(1,4)-alpha-D-glucosyl}(n-1)-D-glucose <=> 1-alpha-D-{(1,4)-alpha-D-glucosyl}(n-1)-alpha-D-glucopyranoside  (cytosol)

nicotinate degradation III
1. 6-Oxotetrahydronicotinate Dehydrogenase (rxn18992_c), EC 1.3.7.1
   1,4,5,6-Tetrahydro-6-oxonicotinate + Oxidized-ferredoxins <=> 2 H+ + 6-Hydroxynicotinate + Reduced-ferredoxins  (cytosol)
2. rxn48060_c, EC 1.3.7.1
   1,4,5,6-Tetrahydro-6-oxonicotinate + 2 Oxidized-ferredoxins <=> 2 H+ + 6-Hydroxynicotinate + 2 Reduced-ferredoxins  (cytosol)

L-lysine degradation III
1. LYSACET-RXN (rxn20056_c), EC 2.3.1.32
   Acetyl-CoA + L-Lysine => CoA + H+ + N6-acetyl-L-lysine  (cytosol)
2. ACETCAPR-RXN (rxn19024_c), EC 2.6.1.-
   2-Oxoglutarate + N6-acetyl-L-lysine <=> L-Glutamate + 2-Oxo-6-acetamidocaproate  (cytosol)

anthranilate degradation II (aerobic)
1. 2-aminobenzoyl-CoA monooxygenase/reductase (rxn19169_c), EC 1.14.13.40
   O2 + 2 H+ + Anthranilyl-CoA + 2 NADH-P-OR-NOP <=> H2O + 2-Amino-5-oxo-cyclohex-1-enecarboxy-CoA + 2 NAD(P)+  (cytosol)

flavonoid biosynthesis (in equisetum)
1. Naringenin chalcone isomerase (rxn19170_c), EC 5.5.1.6
   H+ + Isosalipurpol <=> 4',5,7-trihydroxyflavan-4-one  (cytosol)
2. APIGNAR-RXN (rxn30613_c)
   3 H+ + Apigenin <=> Naringenin  (cytosol)

L-arabinose degradation I
1. L-Arabinose Isomerase (rxn19175_c), EC 5.3.1.4
   L-ARABINOSE <=> L-Ribulose  (cytosol)

benzenesulfonate degradation
1. BSDOSALCAL-RXN (rxn19243_c), EC 1.14.12.-
   NADH + O2 + H+ + BS => NAD + Catechol + Sulfite  (cytosol)

pyruvate fermentation to butanol I
1. Butanal:Nad(P)+ Oxidoreductase (Coa-Acylating) (rxn19244_c), EC 1.2.1.57
   CoA + Butanal + NAD(P)+ <=> H+ + Butyryl-CoA + NADH-P-OR-NOP  (cytosol)

D-carnitine degradation II
1. CARNRACE-RXN (rxn19262_c), EC 5.-.-.-, 5.1.2.M1
   D-Carnitine <=> Carnitine  (cytosol)

L-methionine biosynthesis II (plants)
1. CYSPH-RXN (rxn19343_c), EC 2.5.1.-
   L-Cysteine + O-Phospho-L-homoserine => Phosphate + (2R)-2-azaniumyl-4-{[(2R)-2-azaniumyl-2-carboxylatoethyl]sulfanyl}butanoate  (cytosol)
2. CYSPH-RXN (rxn19344_c), EC 2.5.1.-
   L-Cysteine + O-Phospho-L-homoserine => Phosphate + (2R)-2-azaniumyl-4-{[(2R)-2-azaniumyl-2-carboxylatoethyl]sulfanyl}butanoate  (cytosol)

D-arabinose degradation I
1. DARABKIN-RXN (rxn19445_c)
   ATP + D-Ribulose => ADP + H+ + D-ribulose 1-phosphate  (cytosol)
2. DARABALDOL-RXN (rxn19443_c)
   D-ribulose 1-phosphate <=> Glycerone-phosphate + Glycolaldehyde  (cytosol)

sophorosyloxydocosanoate deacetylation
1. 13-sophorosyloxydocosanoate 6',6''-diacetate-esterase (rxn19484_c), EC 3.1.1.6
   H2O + 13-[O(2')-beta-D-glucopyranosyl-beta-D-glucopyranosyloxy]docosanoate O(6'),O(6'')-diacetate <=> Acetate + H+ + 13-[O(2')-beta-D-glucopyranosyl-beta-D-glucopyranosyloxy]docosanoate O(6'')-acetate  (cytosol)
2. 13-[O(2')-beta-D-glucopyranosyl-beta-D-glucopyranosyloxy]docosanoate O(6'')-acetate-esterase (rxn19483_c), EC 3.1.1.6
   H2O + 13-[O(2')-beta-D-glucopyranosyl-beta-D-glucopyranosyloxy]docosanoate O(6'')-acetate <=> Acetate + H+ + 13-Sophorosyloxydocosanoic acid  (cytosol)

NADH to dimethyl sulfoxide electron transfer
1. Dimethyl Sulfide:Menaquinone Oxidoreductase (rxn19546_c), EC 1.8.5.3
   DMSO + MQH2 <=> H2O + Methyl sulfide + Menaquinones  (cytosol)
2. Dimethyl Sulfide:Menaquinone Oxidoreductase (rxn19556_c), EC 1.8.5.3
   DMSO + MQH2 <=> H2O + Methyl sulfide + Menaquinones  (cytosol)

glycine betaine degradation I
1. N,N-Dimethylglycine:Acceptor Oxidoreductase (Demethylating) (rxn19567_c), EC 1.5.8.4
   H2O + H+ + Dimethylglycine + ETF-Oxidized <=> Formaldehyde + Sarcosine + ETF-Reduced  (cytosol)

diphthamide biosynthesis I (archaea)
1. Diphthamide Synthetase (rxn19570_c), EC 6.3.1.14
   ATP + NH3 + 2-[(3S)-3-carboxylato-3-(trimethylammonio)propyl]-L-histidine residue <=> ADP + Phosphate + H+ + DIPHTHAMIDE  (cytosol)
2. rxn45614_c, EC 6.3.1.14
   ATP + NH3 + 2-[(3S)-3-carboxylato-3-(trimethylammonio)propyl]-L-histidine residue <=> PPi + AMP + 2 H+ + DIPHTHAMIDE  (cytosol)

ethylene biosynthesis I (plants)
1. Aminocyclopropanecarboxylate Oxidase (rxn19682_c), EC 1.14.17.4
   O2 + L-Ascorbate + H+ + 1-Aminocyclopropane-1-carboxylate <=> 2 H2O + CO2 + HCN + Dehydroascorbate + Ethylene  (cytosol)
2. 1-aminocyclopropane-1-carboxylate oxygenase (ethylene-forming) (rxn38096_c), EC 1.14.17.4
   O2 + L-Ascorbate + H+ + 1-Aminocyclopropane-1-carboxylate <=> 2 H2O + CO2 + HCN + Dehydroascorbate + Ethylene  (cytosol)

nitrate reduction II (assimilatory)
1. Ferredoxin-Nitrite Reductase (rxn19701_c), EC 1.7.7.1
   2 H2O + NH3 + 6 Oxidized-ferredoxins <=> 7 H+ + Nitrite + 6 Reduced-ferredoxins  (cytosol)
2. Ferredoxin-Nitrite Reductase (rxn27852_c), EC 1.7.7.1
   2 H2O + NH3 + 6 Oxidized-ferredoxins <=> 7 H+ + Nitrite + 6 Reduced-ferredoxins  (cytosol)

luteolin glycosides biosynthesis
1. Flavone 7-O-Beta-Glucosyltransferase (rxn19706_c), EC 2.4.1.81
   H+ + Luteolin + UDP-GLUCOSE <=> UDP + Luteolin 7-O-glucoside  (cytosol)
2. rxn43036_c
   UDP-glucose + Luteolin 7-O-glucoside <=> UDP + luteolin-7-O-gentiobioside  (cytosol)

L-histidine degradation II
1. N-formimidoyl-L-glutamate iminohydrolase (rxn19728_c), EC 3.5.3.13
   H2O + N-Formimino-L-glutamate <=> NH3 + N-formyl-L-glutamate  (cytosol)
2. Beta-Citryl-L-Glutamate Hydrolase (rxn20235_c), EC 3.5.1.68
   H2O + N-formyl-L-glutamate <=> L-Glutamate + Formate  (cytosol)

GDP-6-deoxy-D-talose biosynthesis
1. GDP-6-deoxy-D-talose 4-dehydrogenase (rxn19768_c), EC 1.1.1.135, 1.1.1.187
   GDP-6-deoxy-D-talose + NAD(P)+ <=> H+ + GDP-4-dehydro-D-rhamnose + NADH-P-OR-NOP  (cytosol)

cis-genanyl-CoA degradation
1. geranoyl coenzyme A carboxylase (rxn19772_c), EC 6.4.1.5
   ATP + H2CO3 + trans-Geranyl-CoA => ADP + Phosphate + H+ + Isohexenyl-glutaconyl-CoA  (cytosol)

D-glucuronate degradation I
1. Glucuronate Reductase (rxn19821_c), EC 1.1.1.19
   NADP + Gulonate <=> NADPH + H+ + D-glucuronic acid  (cytosol)

UDP-alpha-D-glucuronate biosynthesis (from myo-inositol)
1. Inositol Oxygenase (rxn20221_c), EC 1.13.99.1
   O2 + L-Inositol => H2O + H+ + D-glucuronic acid  (cytosol)
2. Glucuronokinase (rxn19822_c), EC 2.7.1.43
   ATP + D-glucuronic acid <=> ADP + H+ + 1-Phospho-alpha-D-glucuronate  (cytosol)

L-ornithine biosynthesis II
1. Glutamate dehydrogenase (NAD(P)+) (rxn19826_c), EC 1.4.1.3
   H2O + L-Glutamate + NAD(P)+ <=> NH3 + 2-Oxoglutarate + H+ + NADH-P-OR-NOP  (cytosol)
2. Glutamate Dehydrogenase 2 (rxn27886_c), EC 1.4.1.3
   H2O + L-Glutamate + NAD(P)+ <=> NH3 + 2-Oxoglutarate + H+ + NADH-P-OR-NOP  (cytosol)

superpathway of ammonia assimilation (plants)
1. Ferredoxin-Dependent Glutamate Synthase (rxn19828_c), EC 1.4.7.1
   2 L-Glutamate + 2 Oxidized-ferredoxins <=> 2-Oxoglutarate + L-Glutamine + 2 H+ + 2 Reduced-ferredoxins  (cytosol)
2. Ferredoxin-Dependent Glutamate Synthase (rxn19829_c), EC 1.4.7.1
   2 L-Glutamate + 2 Oxidized-ferredoxins <=> 2-Oxoglutarate + L-Glutamine + 2 H+ + 2 Reduced-ferredoxins  (cytosol)

glutaryl-CoA degradation
1. glutaryl-CoA dehydrogenase (rxn19839_c), EC 1.3.8.-
   H+ + Glutaryl-CoA + ETF-Oxidized <=> Glutaconyl-1-CoA + ETF-Reduced  (cytosol)

glycerophosphodiester degradation
1. Glycerophosphodiester Phosphodiesterase (rxn19868_c), EC 3.1.4.46
   H2O + Glycerophosphodiesters <=> H+ + Glycerol-3-phosphate + Alcohols  (cytosol)
2. GLYCPDIESTER-RXN (rxn38129_c), EC 3.1.4.46
   H2O + Glycerophosphodiesters <=> H+ + Glycerol-3-phosphate + Alcohols  (cytosol)

L-homoserine biosynthesis
1. Homoserine Dehydrogenase (rxn19904_c), EC 1.1.1.3
   L-Homoserine + NAD(P)+ <=> H+ + L-Aspartate4-semialdehyde + NADH-P-OR-NOP  (cytosol)
2. Homoserine Dehydrogenase (rxn27931_c), EC 1.1.1.3
   L-Homoserine + NAD(P)+ <=> H+ + L-Aspartate4-semialdehyde + NADH-P-OR-NOP  (cytosol)

sucrose degradation V (sucrose alpha-glucosidase)
1. ATP:D-fructose 1-phosphotransferase (rxn19991_c), EC 2.7.1.3
   ATP + FRUCTOSE <=> ADP + H+ + D-fructose-1-phosphate  (cytosol)
2. ATP:D-fructose 1-phosphotransferase (rxn34759_c), EC 2.7.1.3
   ATP + FRUCTOSE <=> ADP + H+ + D-fructose-1-phosphate  (cytosol)

L-fucose degradation II
1. L-Fuconate Hydro-Lyase (2-Dehydro-3-Deoxy-L-Fuconate-Forming) (rxn20004_c), EC 4.2.1.68
   6-deoxy-L-galactonate => H2O + 2-Dehydro-3-deoxy-L-fuconate  (cytosol)

methylglyoxal degradation V
1. L-Lactate Dehydrogenase (Cytochrome) (rxn20010_c), EC 1.1.2.3
   L-Lactate + 2 Cytochromes-C-Oxidized <=> Pyruvate + 2 H+ + 2 A-REDUCED-TORY-PROTEIN  (cytosol)

L-lyxose degradation
1. LYXISOM-RXN (rxn20066_c), EC 5.1.3.-
   beta-L-lyxopyranose <=> L-Lyxulose  (cytosol)

toluene degradation II (aerobic) (via 4-methylcatechol)
1. m-cresol-methylcatechol (rxn20067_c), EC 1.14.13.-
   NADH + O2 + H+ + p-Cresol => H2O + NAD + 4-Methylcatechol  (cytosol)
2. RXN-11219 (rxn21500_c), EC 1.13.11.2
   O2 + 4-Methylcatechol => H+ + (2Z,4E)-2-hydroxy-5-methyl-6-oxohexa-2,4-dienoate  (cytosol)

maltose degradation
1. Maltose:Phosphate 1-Beta-D-Glucosyltransferase (rxn20166_c), EC 2.4.1.8
   beta-D-Glucose + beta-D-Glucose 1-phosphate => Phosphate + Maltose  (cytosol)

mannitol cycle
1. D-Mannitol Dehydrogenase (rxn20174_c), EC 1.1.1.11, 1.1.1.124, 1.1.1.138
   NAD + D-Mannitol <=> NADH + H+ + keto-D-fructose  (cytosol)
2. D-mannitol dehydrogenase (rxn36771_c), EC 1.1.1.67
   NAD + D-Mannitol <=> NADH + H+ + FRUCTOSE  (cytosol)

superpathway of hexitol degradation (bacteria)
1. D-Mannitol-1-phosphate:NAD+ 5-oxidoreductase (rxn20181_c), EC 1.1.1.17
   NAD + 1-O-phosphonato-D-mannitol <=> NADH + H+ + 6-O-phosphonato-beta-D-fructofuranose  (cytosol)
2. rxn45369_c, EC 1.1.1.140
   NAD + D-mannitol-1-phosphate <=> NADH + H+ + 6-O-phosphonato-D-fructose  (cytosol)

myo-inositol biosynthesis
1. Inositol-3-Phosphate Synthase (rxn20219_c), EC 5.5.1.4
   D-glucose-6-phosphate => Inositol 3-phosphate  (cytosol)
2. 1D-myo-inositol-3-phosphate lyase (isomerizing) (rxn38173_c), EC 5.5.1.4
   D-glucose-6-phosphate => Inositol 3-phosphate  (cytosol)

myo-inositol degradation I
1. Myo-Inositol:Nad+ Oxidoreductase (rxn20220_c), EC 1.1.1.18
   NAD + L-Inositol <=> NADH + H+ + (2R,3R,4S,5S,6R)-2,3,4,5,6-pentahydroxycyclohexanone  (cytosol)
2. 2,4,6/3,5-Pentahydroxycyclohexanone Hydro-Lyase (3,5/4-Trihydroxycyclohexa-1,2-Dione-Forming) (rxn20222_c), EC 4.2.1.44
   (2R,3R,4S,5S,6R)-2,3,4,5,6-pentahydroxycyclohexanone => H2O + DKDI  (cytosol)

(Kdo)2-lipid A biosynthesis I
1. MYRISTOYLACYLTRAN-RXN (rxn20223_c), EC 2.3.1.-, 2.3.1.243
   Lauroyl-KDO2-lipid IV(A) + Myristoyl-ACP <=> kdo2-lipid a + ACP  (cytosol)
2. MYRISTOYLACYLTRAN-RXN (rxn20224_c), EC 2.3.1.-, 2.3.1.243
   Lauroyl-KDO2-lipid IV(A) + Myristoyl-ACP <=> kdo2-lipid a + ACP  (cytosol)

CMP-N-acetylneuraminate biosynthesis II (bacteria)
1. N-Acetylneuraminate Pyruvate-Lyase (Pyruvate-Phosphorylating) (rxn20230_c), EC 2.5.1.56
   H2O + Phosphoenolpyruvate + N-acetyl-beta-D-mannosamine => Phosphate + Neu5Ac  (cytosol)

nitrogen fixation II (flavodoxin)
1. Reduced Flavodoxin:Dinitrogen Oxidoreductase (Atp-Hydrolysing) (rxn20288_c), EC 1.19.6.1
   H2O + ATP + 7 H+ + N2 + 6 Reduced-flavodoxins <=> ADP + Phosphate + 2 NH3 + 6 Oxidized-flavodoxins  (cytosol)
2. rxn46323_c, EC 1.19.6.1
   16 H2O + 16 ATP + N2 + 4 Reduced-flavodoxins <=> 16 ADP + 16 Phosphate + 2 NH3 + 6 H+ + H2 + 4 Oxidized-flavodoxins  (cytosol)

nitrogen fixation I (ferredoxin)
1. NITROGENASE-RXN (rxn20289_c), EC 1.18.6.1
   16 H2O + 16 ATP + N2 + 8 Reduced-ferredoxins <=> 16 ADP + 16 Phosphate + 2 NH3 + 6 H+ + H2 + 8 Oxidized-ferredoxins  (cytosol)
2. NITROGENASE-RXN (rxn38183_c), EC 1.18.6.1
   16 H2O + 16 ATP + N2 + 8 Reduced-ferredoxins <=> 16 ADP + 16 Phosphate + 2 NH3 + 6 H+ + H2 + 8 Oxidized-ferredoxins  (cytosol)

toluene degradation I (aerobic) (via o-cresol)
1. toluene-2-monooxygenase (rxn27335_c), EC 1.14.13.-
   NADH + O2 + H+ + Toluol => H2O + NAD + o-Cresol  (cytosol)
2. methylphenol monooxygenase (rxn20470_c), EC 1.14.13.-
   NADH + O2 + H+ + o-Cresol => H2O + NAD + 3-Methylcatechol  (cytosol)

L-arginine degradation VII (arginase 3 pathway)
1. L-Ornithine Ammonia-Lyase (Cyclizing, L-Proline-Forming) (rxn20495_c), EC 4.3.1.12
   Ornithine => NH3 + L-Proline  (cytosol)

limonene degradation IV (anaerobic)
1. perillyl alcohol dehydrogenase (rxn20519_c), EC 1.1.1.144
   NAD + 1-Hydroxymethyl-4-isopropenyl-1-cyclohexene <=> NADH + H+ + Perillaldehyde  (cytosol)

glutathione-glutaredoxin redox reactions
1. glutaredoxin reductase (glutathione) (rxn20612_c), EC 1.8.4.2
   2 GSH + Ox-Glutaredoxins <=> Oxidized glutathione + Red-Glutaredoxins  (cytosol)
2. rxn41905_c
   Protein-Disulfides + Red-Glutaredoxins <=> Ox-Glutaredoxins + Protein-Dithiols  (cytosol)

protein citrullination
1. Protein-L-Arginine Iminohydrolase (rxn20621_c), EC 3.5.3.15
   H2O + Protein-L-Arginines <=> NH3 + L-citrulline residue  (cytosol)

amygdalin and prunasin degradation
1. Prunasin Beta-Glucosidase (rxn20628_c), EC 3.2.1.118
   H2O + (R)-Prunasin <=> beta-D-Glucose + alpha-hydroxybenzeneacetonitrile  (cytosol)

4-amino-2-methyl-5-diphosphomethylpyrimidine biosynthesis
1. Thic (Gene Name) (rxn20644_c), EC 4.1.99.17
   S-Adenosyl-L-methionine + AIR => Formate + L-Methionine + H+ + CO + 4-Amino-5-phosphomethyl-2-methylpyrimidine + 5'-Deoxyadenosine  (cytosol)

queuosine biosynthesis II (queuine salvage)
1. Q-insertase (rxn20660_c), EC 2.4.2.29
   Base Q + guanine34 in tRNA with GUN anticodon <=> Guanine + Trnas-With-Queuosine  (cytosol)
2. rxn42771_c, EC 2.4.2.29
   Base Q + 16S rRNA guanine <=> Guanine + a queuosine34 in tRNA  (cytosol)

allantoin degradation IV (anaerobic)
1. (S)-ureidoglycolate:NAD(P)+ oxidoreductase (rxn20672_c), EC 1.1.1.154
   Ureidoglycolate + NAD(P)+ <=> H+ + Oxalurate + NADH-P-OR-NOP  (cytosol)

Coenzyme B Biosynthesis
1. R225-RXN (rxn20684_c)
   3 H+ + H2S + 7-oxoheptanoic acid <=> H2O + 7-mercaptoheptanoic acid  (cytosol)

reductive TCA cycle II
1. R23-RXN (rxn20685_c), EC 1.1.1.-
   NAD + D-threo-Isocitric acid <=> NADH + H+ + Oxalosuccinate  (cytosol)
2. 2-oxoglutarate carboxylase (rxn24940_c), EC 6.4.1.7
   ADP + Phosphate + 2 H+ + Oxalosuccinate <=> H2O + ATP + CO2 + 2-Oxoglutarate  (cytosol)

galena oxidation
1. R261-RXN (rxn20697_c)
   O2 + 2 Sulfate + 6 H+ + 2 PbS <=> 2 H2O + 2 H2S + 2 Anglesite  (cytosol)
2. rxn43456_c
   Sulfate + H+ + PbS <=> H2S + Anglesite  (cytosol)

cyclohexane-1-carboxylate degradation (anaerobic)
1. R281-RXN (rxn20702_c)
   H2O + ATP + CoA + Hexahydrobenzoic acid => 2 Phosphate + AMP + 2 H+ + Cyclohexane-1-carboxyl-CoA  (cytosol)
2. rxn45019_c, EC 1.3.8.11
   H+ + Cyclohexane-1-carboxyl-CoA + ETF-Oxidized <=> Cyclohex-1-ene-1-carboxyl-CoA + ETF-Reduced  (cytosol)

gamma-resorcylate degradation II
1. rxn46560_c, EC 4.1.1.103
   H+ + 2,6-dihydroxybenzoate => CO2 + Resorcin  (cytosol)
2. R307-RXN (rxn20708_c), EC 1.14.13.-, 1.14.13.220
   NADH + O2 + H+ + Resorcin => H2O + NAD + Hydroxyquinol  (cytosol)

superpathway of adenosylcobalamin salvage from cobinamide II
1. Cbiz (rxn20710_c), EC 3.5.1.90
   H2O + Adenosyl cobinamide <=> Adenosylcobyric acid + (R)-1-aminopropan-2-ol  (cytosol)

atrazine degradation II
1. R461-RXN (rxn20725_c)
   O2 + 2 H+ + Atrazine => H2O + Acetaldehyde + Deethylatrazine  (cytosol)
2. R462-RXN (rxn20726_c)
   O2 + 2 H+ + Atrazine => H2O + Acetone + Deisopropylatrazine  (cytosol)

thiocyanate degradation I
1. R521-RXN (rxn20733_c)
   H2O + Thiocyanate <=> H+ + H2S + Cyanate  (cytosol)

dibenzofuran degradation
1. R608-RXN (rxn20768_c), EC 3.7.1.8
   H2O + 2-Hydroxy-6-oxo-6-(2-hydroxyphenyl)-hexa-2,4-dienoate => H+ + SALC + 2-keto-4-pentenoate  (cytosol)
2. rxn43673_c
   H2O + 2-Hydroxy-6-oxo-6-(2-hydroxyphenyl)-hexa-2,4-dienoate => H+ + SALC + (2Z)-2-hydroxypenta-2,4-dienoate  (cytosol)

autoinducer AI-2 biosynthesis I
1. RXN-10015 (rxn20806_c)
   4-5-dihydroxy-2-3-pentanedione => (2R,4S)-2,4-dihydroxy-2-methyldihydrofuran-3(2H)-one  (cytosol)
2. RXN-10017 (rxn20808_c)
   (2R,4S)-2-METHYL-2,3,3,4-TETRAHYDROXYTETRAHYDROFURAN => H2O + (2R,4S)-2,4-dihydroxy-2-methyldihydrofuran-3(2H)-one  (cytosol)

3-dehydroquinate biosynthesis II (archaea)
1. 2-amino-3,7-dideoxy-D-threo-hept-6-ulosonate dehydrogenase (cyclyzing) (rxn20818_c), EC 1.4.1.-, 1.4.1.24
   H2O + NAD + 2-Amino-3,7-dideoxy-D-threo-hept-6-ulosonic acid => NADH + NH3 + H+ + 5-Dehydroquinate  (cytosol)
2. 6-deoxy-5-ketofructose 1-phosphate synthase (rxn20827_c), EC 2.2.1.-
   2-Oxopropanal + 1,6-di-O-phosphonato-beta-D-fructofuranose <=> Glyceraldehyde3-phosphate + 6-deoxy-5-ketofructose 1-phosphate  (cytosol)

flavin biosynthesis II (archaea)
1. 2,5-Diamino-6-(Ribosylamino)-4(3H)-Pyrimidinone 5'-Phosphate Reductase (rxn20829_c), EC 1.1.1.302
   2,5-diamino-6-ribitylamino-4(3H)-pyrimidinone 5'-phosphate + NAD(P)+ <=> H+ + 2,5-Diamino-6-(5'-phosphoribosylamino)-4-pyrimidineone + NADH-P-OR-NOP  (cytosol)

mevalonate pathway II (archaea)
1. phosphomevalonate decarboxylase (rxn20838_c)
   H+ + 5-phosphomevalonate => H2O + CO2 + Isopentenyl phosphate  (cytosol)

4-methylcatechol degradation (ortho cleavage)
1. RXN-10085 (rxn20844_c), EC 2.8.3.6
   Succinyl-CoA + 4-Methyl-3-oxoadipate <=> Succinate + 4-methyl-3-ketoadipyl-CoA  (cytosol)
2. RXN-10086 (rxn20845_c), EC 2.3.1.174
   Acetyl-CoA + (2S)-Methylsuccinyl-CoA <=> CoA + 4-methyl-3-ketoadipyl-CoA  (cytosol)

3-chlorocatechol degradation II (ortho)
1. RXN-10087 (rxn20846_c), EC 5.5.1.-
   H+ + Cl- + 4-Carboxymethylenebut-2-en-4-olide <=> (+)-5-chloromuconolactone  (cytosol)

3,4-dichlorobenzoate degradation
1. RXN-10428 (rxn20902_c)
   3,4-dichlorobenzoate-cis-4,5-diol <=> H+ + Cl- + 5-chloro-3,4-dihydroxybenzoate  (cytosol)

salicylate degradation II
1. salicylate 5-hydroxylase (rxn20919_c)
   O2 + 2 H+ + SALC => H2O + Gentisate  (cytosol)

gentisate degradation II
1. maleylpyruvate hydrolase (rxn20920_c), EC 3.7.1.23
   H2O + Maleylpyruvate => Pyruvate + H+ + Maleate  (cytosol)

3-chlorobenzoate degradation III (via gentisate)
1. RXN-10448 (rxn20921_c)
   H2O + 3-chlorobenzoate <=> H+ + Cl- + 3-Hydroxybenzoate  (cytosol)

jasmonoyl-amino acid conjugates biosynthesis II
1. RXN-10449 (rxn20922_c), EC 6.3.-.-
   ATP + L-Glutamine + Jasmonic-Acids => PPi + AMP + 2 H+ + Jasmonoyl-Glutamines  (cytosol)

santalene biosynthesis I
1. RXN-10568 (rxn20952_c), EC 4.2.3.-
   (2Z,6Z)-3,7,11-trimethyldodeca-2,6,10-trien-1-yl diphosphate <=> PPi + H+ + beta-Santalene  (cytosol)

demethylmenaquinol-8 biosynthesis II
1. RXN-10623 (rxn20985_c), EC 2.5.1.-
   Farnesylfarnesylgeraniol + 1,4-Dihydroxy-6-naphthoate => CO2 + PPi + 2-Demethylmenaquinol 8  (cytosol)

phosphatidylserine biosynthesis I
1. phosphatidylcholine-serine O-phosphatidyltransferase (rxn20991_c), EC 2.7.8.-
   L-Serine + Lecithin <=> Choline + 1,2-diacyl-sn-glycero-3-phospho-L-serine  (cytosol)
2. phosphatidylcholine-serine O-phosphatidyltransferase (rxn20992_c), EC 2.7.8.-
   L-Serine + Lecithin <=> Choline + 1,2-diacyl-sn-glycero-3-phospho-L-serine  (cytosol)